Amino sugar and nucleotide sugar metabolism in Homo sapiens
Subsystem of blankName (saracardoso/Metabolic_Models), a genome-scale metabolic model of Homo sapiens. It holds 32 reactions and 31 genes.

1. MAR03986
   2 chitin-component + H2O => chitobiose  (extracellular)
   Genes: CHIT1 or CHIA
   Evidence: PMID 17267599 Closed in the default model.

2. MAR03988, EC 3.2.1.52
   chitobiose + H2O => 2 N-acetylglucosamine  (lysosome)
   Genes: HEXB or HEXD or HEXA
   Evidence: PMID 10481922, 2423070, 6219664, 758959

3. MAR04124, EC 4.1.1.35
   H+ + UDP-glucuronate => CO2 + UDP-xylose  (endoplasmic reticulum)
   Genes: UXS1
   Evidence: PMID 11877387

4. MAR04494, EC 2.7.1.1
   ATP + glucosamine => ADP + glucosamine-6-phosphate + H+  (cytosol)
   Genes: GCK or HKDC1 or HK1 or HK2 or HK3
   Evidence: PMID 16906315, 7061426, 7150652, 8717435 Closed in the default model.

5. MAR04299, EC 3.5.99.6
   glucosamine-6-phosphate + H2O => fructose-6-phosphate + H+ + NH3  (cytosol)
   Genes: GNPDA1 or GNPDA2
   Evidence: PMID 10481053, 12965206, 14484386, 7577655 Closed in the default model.

6. MAR04300, EC 2.6.1.16
   fructose-6-phosphate + glutamine => glucosamine-6-phosphate + glutamate  (cytosol)
   Genes: GFPT2 or GFPT1
   Evidence: PMID 10806197, 1247594

7. MAR04628, EC 2.3.1.4
   acetyl-CoA + glucosamine-6-phosphate => CoA + H+ + N-acetylglucosamine-6-phosphate  (cytosol)
   Genes: GNPNAT1
   Evidence: PMID 10777580, 13428743, 2390284

8. MAR04629, EC 3.5.1.25
   H2O + N-acetylglucosamine-6-phosphate => acetate + glucosamine-6-phosphate  (cytosol)
   Genes: AMDHD2 or CEMP1

9. MAR04631, EC 5.4.2.3
   N-acetylglucosamine-6-phosphate => N-acetylglucosamine-1-phosphate  (cytosol)
   Genes: PGM3
   Evidence: PMID 11004509, 1149741

10. MAR04158, EC 2.7.7.23
   H+ + N-acetylglucosamine-1-phosphate + UTP => PPi + UDP-N-acetylglucosamine  (cytosol)
   Genes: UAP1 or UAP1L1
   Evidence: PMID 6303311

11. MAR04159, EC 5.1.3.7
   UDP-N-acetyl-D-galactosamine <=> UDP-N-acetylglucosamine  (cytosol)
   Genes: GALE
   Evidence: PMID 11841944, 2820646, 656081

12. MAR04526, EC 5.1.3.14
   H2O + UDP-N-acetylglucosamine => H+ + N-acetyl-D-mannosamine + UDP  (cytosol)
   Genes: GNE
   Evidence: PMID 10431835, 15748884, 3740419, 4337336, 5063602, 5417402, 9305887, 9305888

13. MAR04527, EC 5.1.3.8
   N-acetyl-D-mannosamine => N-acetylglucosamine  (cytosol)
   Genes: RENBP
   Evidence: PMID 10502668, 11098137, 3977862, 3995085, 6303311, 9990133 Closed in the default model.

14. MAR04524, EC 2.7.1.59
   ATP + N-acetylglucosamine => ADP + H+ + N-acetylglucosamine-6-phosphate  (cytosol)
   Genes: NAGK
   Evidence: PMID 10824116, 9523722

15. MAR04528, EC 2.7.1.60
   ATP + N-acetyl-D-mannosamine => ADP + H+ + N-acetylmannosamine-6-phosphate  (cytosol)
   Genes: GNE
   Evidence: PMID 10431835, 6303311

16. MAR04529, EC 2.5.1.56, 2.5.1.57
   H2O + N-acetylmannosamine-6-phosphate + PEP => N-acetylneuraminate-9-phosphate + Pi  (cytosol)
   Genes: NANS
   Evidence: PMID 10749855, 11886839, 3977862, 6093772

17. MAR04530, EC 3.1.3.29
   H2O + N-acetylneuraminate-9-phosphate => N-acetylneuraminate + Pi  (cytosol)
   Genes: NANP
   Evidence: PMID 16237198, 6093772, 6651781

18. MAR04531, EC 1.14.18.2
   H+ + N-acetylneuraminate + NADH + O2 => H2O + NAD+ + neungc  (cytosol)
   Evidence: PMID 11522391, 12192086

19. MAR04532, EC 2.7.7.43
   CMP-neuNGc + PPi <=> CTP + neungc  (cytosol)
   Genes: CMAS
   Evidence: PMID 1577759, 422125, 4288894, 4803836, 9689047

20. MAR08377, EC 2.7.7.43
   CTP + N-acetylneuraminate => CMP-N-acetylneuraminate + PPi  (cytosol)
   Genes: CMAS

21. MAR08373
   N-acetyl-D-mannosamine + pyruvate => N-acetylneuraminate  (cytosol)
   Genes: NPL Closed in the default model.

22. MAR04525, EC 5.1.3.14
   H2O + UDP-N-acetylglucosamine => H+ + N-acetyl-D-mannosamine + UDP  (endoplasmic reticulum)
   Genes: GNE
   Evidence: PMID 10431835, 15748884, 3740419, 4337336, 5063602, 5417402, 9305887, 9305888

23. MAR04533, EC 1.14.18.2
   CMP-neuNGc + H2O + NAD+ => CMP-N-acetylneuraminate + H+ + NADH + O2  (cytosol)
   Evidence: PMID 11211935, 2249689, 8112313 Closed in the default model.

24. MAR04534, EC 1.14.18.2
   CMP-neuNGc + H2O + NADP+ => CMP-N-acetylneuraminate + H+ + NADPH + O2  (cytosol)
   Evidence: PMID 10052592, 1964451, 2249689

25. MAR04536, EC 2.7.7.43
   CMP-N-acetylneuraminate + PPi <=> CTP + N-acetylneuraminate  (nucleus)
   Genes: CMAS
   Evidence: PMID 6084482, 9689047

26. MAR08366
   ATP + N-acetylgalactosamine => ADP + H+ + N-acetylgalactosamine-1-phosphate  (cytosol) Closed in the default model.

27. MAR08368
   H+ + N-acetylgalactosamine-1-phosphate + UTP => PPi + UDP-N-acetyl-D-galactosamine  (cytosol)

28. MAR08367
   ITP + N-acetylgalactosamine => H+ + IDP + N-acetylgalactosamine-1-phosphate  (cytosol)

29. MAR08371
   H2O + mannose-6-phosphate + PEP => 3-deoxy-D-glycero-D-galacto-2-nonulosonic acid-9-phosphate + Pi  (cytosol)
   Genes: NANS

30. MAR08372
   3-deoxy-D-glycero-D-galacto-2-nonulosonic acid-9-phosphate + H2O => 3-deoxy-D-glycero-D-galacto-2-nonulosonic acid + Pi  (cytosol)

31. MAR08375, EC 3.2.1.14
   chitin-component + H2O => N-acetylglucosamine  (cytosol)
   Genes: MANSC1 or CHI3L1 or CHIT1 or CHIA Closed in the default model.

32. MAR08376, EC 3.2.1.14
   chitin-component + H2O => N-acetylglucosamine  (extracellular)
   Genes: CHIA Closed in the default model.

Genes: CHIT1, CHIA, HEXB, HEXD, HEXA, UXS1, UAP1, UAP1L1, GALE, GNPDA1, GNPDA2, GFPT2, GFPT1, GCK, HKDC1, HK1, HK2, HK3, NAGK, GNE, RENBP, NANS, NANP, CMAS, GNPNAT1, AMDHD2, CEMP1, PGM3, NPL, MANSC1, CHI3L1